AGORA2 Moraxella catarrhalis 12P80B1: ROS detoxification
Organism: Moraxella catarrhalis 12P80B1
3 reactions and 3 genes.
Reactions are grouped by the subsystem they have in other AGORA2 strains.

reaction | equation | compartment | EC | gene rule | PMID
SPODM: Superoxide Dismutase | 2 H+ + 2 superoxide => Hydrogen peroxide + O2 | cytoplasm | 1.15.1.1 | E9O_06146 | -
THIORDXi: hydrogen peroxide reductase (thioredoxin) | Hydrogen peroxide + Reduced thioredoxin => 2 H2O + Oxidized thioredoxin | cytoplasm | 1.11.1.7 | E9O_00924 | -
r0010: Hydrogen-Peroxide:Hydrogen-Peroxide Oxidoreductase Ec:1.11.1.6 | 2 Hydrogen peroxide => 2 H2O + O2 | cytoplasm | 1.11.1.6 | E9O_09079 | -

Genes: E9O_06146, E9O_00924, E9O_09079